Path2Models BMID000000142437: Butanoate metabolism
Organism: Chlamydia trachomatis serovar G (strain G/11222)
5 reactions and 7 genes.
The model assigns no subsystems; reactions are grouped by the KEGG pathway of their KEGG reaction, so a group may be only a fragment of its pathway. Arrows are two-way because the pipeline did not curate directions.

1. Succinate:ubiquinone oxidoreductase (MNXR35686_i), EC 1.3.5.1
   succinate(2-) + Ubiquinone <-> Ubiquinol + fumarate(2-)  (intracellular)
   Genes: G11222_03115 or G11222_03130 or G11222_03135

2. butanal:NADP+ oxidoreductase (CoA-acylating) (MNXR6304_i), EC 1.2.1.10, 1.2.1.57
   H(+) + butanoyl-CoA + NADPH <-> butanal + CoA + NADP(+)  (intracellular)

3. R03545 (MNXR5472_i), EC 1.1.1.-
   H(+) + butanal + NADPH <-> butan-1-ol + NADP(+)  (intracellular)

4. Acetyl-CoA:formate C-acetyltransferase (MNXR4175_i), EC 1.97.1.4, 2.3.1.54
   CoA + pyruvate <-> acetyl-CoA(4-) + formate  (intracellular)
   Genes: G11222_01255 or G11222_01260 or G11222_01265 or G11222_02935

5. pyruvate:ferredoxin 2-oxidoreductase (CoA-acetylating) (MNXR56605_i), EC 1.2.7.-, 1.2.7.1
   H(+) + CO(2) + reduced ferredoxin + acetyl-CoA(4-) <-> CoA + oxidized ferredoxin + pyruvate  (intracellular)
   Genes: G11222_01255 or G11222_01260 or G11222_01265 or G11222_02935

Genes: G11222_01255, G11222_01260, G11222_01265, G11222_02935, G11222_03115, G11222_03130, G11222_03135